One subsystem of Path2Models BMID000000140323, a genome-scale metabolic model of Mycoplasma pulmonis (strain UAB CTIP): 30 reactions and 19 genes.
The model assigns no subsystems; reactions are grouped by the KEGG pathway of their KEGG reaction, so a group may be only a fragment of its pathway. Arrows are two-way because the pipeline did not curate directions.

1. D-fructose-1,6-bisphosphate D-glyceraldehyde-3-phosphate-lyase (glycerone-phosphate-forming), EC 4.1.2.13
   D-fructofuranose 1,6-bisphosphate(4-) <=> D-glyceraldehyde 3-phosphate + glycerone phosphate  (intracellular)
   Genes: MYPU_1100 or MYPU_3600

2. D-glyceraldehyde-3-phosphate:NAD+ oxidoreductase (phosphorylating), EC 1.2.1.12, 1.2.1.13, 1.2.1.59
   H(+) + NADH(2-) + 3-phosphonato-D-glyceroyl phosphate(4-) <=> D-glyceraldehyde 3-phosphate + NAD(+) + phosphate  (intracellular)
   Genes: MYPU_0460

3. D-glyceraldehyde-3-phosphate aldose-ketose-isomerase, EC 5.3.1.1
   glycerone phosphate <=> D-glyceraldehyde 3-phosphate  (intracellular)
   Genes: MYPU_4580

4. D-glyceraldehyde-3-phosphate:NADP+ oxidoreductase (phosphorylating), EC 1.2.1.13, 1.2.1.59
   H(+) + 3-phosphonato-D-glyceroyl phosphate(4-) + NADPH <=> NADP(+) + D-glyceraldehyde 3-phosphate + phosphate  (intracellular)
   Genes: MYPU_0460

5. (S)-Lactate:NAD+ oxidoreductase, EC 1.1.1.27
   H(+) + NADH(2-) + pyruvate <=> (S)-lactate + NAD(+)  (intracellular)
   Genes: MYPU_7590

6. enzyme N6-(dihydrolipoyl)lysine:NAD+ oxidoreductase, EC 1.8.1.4
   H(+) + NADH(2-) + Enzyme N6-(lipoyl)lysine <=> dihydrolipoylprotein + NAD(+)  (intracellular)
   Genes: MYPU_0210 or MYPU_7610 or MYPU_7620 or MYPU_7630 or MYPU_7640

7. acetyl-CoA:enzyme N6-(dihydrolipoyl)lysine S-acetyltransferase, EC 2.3.1.12
   dihydrolipoylprotein + acetyl-CoA(4-) <=> CoA + [Dihydrolipoyllysine-residue acetyltransferase] S-acetyldihydrolipoyllysine  (intracellular)
   Genes: MYPU_7620 or MYPU_0210 or MYPU_7610 or MYPU_7630 or MYPU_7640

8. R03270, EC 1.2.4.1
   H(+) + [Dihydrolipoyllysine-residue acetyltransferase] S-acetyldihydrolipoyllysine + Thiamine diphosphate <=> 2-Hydroxyethyl-ThPP + Enzyme N6-(lipoyl)lysine  (intracellular)
   Genes: MYPU_7630 or MYPU_7640 or MYPU_0210 or MYPU_7610 or MYPU_7620

9. pyruvate:thiamin diphosphate acetaldehydetransferase (decarboxylating), EC 1.2.4.1, 2.2.1.6, 4.1.1.1
   H(+) + H(+) + pyruvate + Thiamine diphosphate <=> CO(2) + 2-Hydroxyethyl-ThPP  (intracellular)
   Genes: MYPU_7630 or MYPU_7640 or MYPU_0210 or MYPU_7610 or MYPU_7620

10. pyruvate:ferredoxin 2-oxidoreductase (CoA-acetylating), EC 1.2.7.-, 1.2.7.1
   H(+) + CO(2) + reduced ferredoxin + acetyl-CoA(4-) <=> CoA + oxidized ferredoxin + pyruvate  (intracellular)
   Genes: MYPU_0210 or MYPU_7610 or MYPU_7620 or MYPU_7630 or MYPU_7640

11. ATP:pyruvate 2-O-phosphotransferase, EC 2.7.1.40
   pyruvate + ATP <=> H(+) + ADP + phosphoenolpyruvate  (intracellular)
   Genes: MYPU_2400

12. 2-phospho-D-glycerate hydro-lyase (phosphoenolpyruvate-forming), EC 4.2.1.11
   H2O + phosphoenolpyruvate <=> 2-phospho-D-glycerate  (intracellular)
   Genes: MYPU_5180

13. 2-Phospho-D-glycerate 2,3-phosphomutase, EC 5.4.2.1, 5.4.2.4
   3-phospho-D-glycerate <=> 2-phospho-D-glycerate  (intracellular)
   Genes: MYPU_4590

14. ATP:D-fructose-6-phosphate 1-phosphotransferase, EC 2.7.1.11
   H(+) + D-fructofuranose 1,6-bisphosphate(4-) + ADP <=> ATP + beta-D-fructofuranose 6-phosphate(2-)  (intracellular)
   Genes: MYPU_6010

15. alpha-D-Glucose 6-phosphate ketol-isomerase, EC 5.3.1.9
   beta-D-fructofuranose 6-phosphate(2-) <=> alpha-D-glucose 6-phosphate(2-)  (intracellular)
   Genes: MYPU_1310

16. Protein-N(pai)-phosphohistidine:sugar N(pai)-phosphotransferase, EC 2.7.1.69
   2 H(+) + alpha-D-glucose 6-phosphate(2-) + Protein histidine <=> D-glucopyranose + Protein N(pi)-phospho-L-histidine  (intracellular)
   Genes: MYPU_0170 or MYPU_3640

17. Protein-N(pai)-phosphohistidine:sugar N(pai)-phosphotransferase, EC 2.7.1.69
   2 H(+) + arbutin 6-phosphate + Protein histidine <=> hydroquinone O-beta-D-glucopyranoside + Protein N(pi)-phospho-L-histidine  (intracellular)
   Genes: MYPU_0170

18. Protein-N(pai)-phosphohistidine:sugar N(pai)-phosphotransferase, EC 2.7.1.69
   2 H(+) + salicin-6-phosphate + Protein histidine <=> salicin + Protein N(pi)-phospho-L-histidine  (intracellular)
   Genes: MYPU_0170

19. alpha-D-Glucose 6-phosphate ketol-isomerase, EC 5.1.3.15, 5.3.1.9
   alpha-D-glucose 6-phosphate(2-) <=> beta-D-glucose 6-phosphate(2-)  (intracellular)
   Genes: MYPU_1310

20. D-glucose-6-phosphate aldose-ketose-isomerase, EC 5.3.1.9
   beta-D-fructofuranose 6-phosphate(2-) <=> beta-D-glucose 6-phosphate(2-)  (intracellular)
   Genes: MYPU_1310

21. ATP:beta-D-glucose 6-phosphotransferase, EC 2.7.1.1, 2.7.1.2
   H(+) + beta-D-glucose 6-phosphate(2-) + ADP <=> beta-D-glucose + ATP  (intracellular)
   Genes: MYPU_2280

22. Polyphosphate:D-glucose 6-phosphotransferase, EC 2.7.1.63
   beta-D-glucose + an oligophosphate <=> an oligophosphate + beta-D-glucose 6-phosphate(2-)  (intracellular)
   Genes: MYPU_2280

23. Polyphosphate:D-glucose 6-phosphotransferase, EC 2.7.1.63
   an oligophosphate + alpha-D-glucose <=> an oligophosphate + alpha-D-glucose 6-phosphate(2-)  (intracellular)
   Genes: MYPU_2280

24. ATP:alpha-D-glucose 6-phosphotransferase, EC 2.7.1.1, 2.7.1.2
   H(+) + alpha-D-glucose 6-phosphate(2-) + ADP <=> ATP + alpha-D-glucose  (intracellular)
   Genes: MYPU_2280

25. alpha-D-Glucose 6-phosphate phosphohydrolase, EC 3.1.3.9
   H2O + alpha-D-glucose 6-phosphate(2-) <=> phosphate + alpha-D-glucose  (intracellular)
   Genes: MYPU_2280

26. ADP:D-glucose 6-phosphotransferase, EC 2.7.1.147
   H(+) + AMP + alpha-D-glucose 6-phosphate(2-) <=> ADP + alpha-D-glucose  (intracellular)
   Genes: MYPU_2280

27. ADP:D-glucose 6-phosphotransferase, EC 2.7.1.147
   H(+) + AMP + beta-D-glucose 6-phosphate(2-) <=> beta-D-glucose + ADP  (intracellular)
   Genes: MYPU_2280

28. D-Fructose-1,6-bisphosphate 1-phosphohydrolase, EC 3.1.3.11
   H2O + D-fructofuranose 1,6-bisphosphate(4-) <=> beta-D-fructofuranose 6-phosphate(2-) + phosphate  (intracellular)
   Genes: MYPU_6010

29. ADP:D-fructose-6-phosphate 1-phosphotransferase, EC 2.7.1.146
   H(+) + AMP + D-fructofuranose 1,6-bisphosphate(4-) <=> ADP + beta-D-fructofuranose 6-phosphate(2-)  (intracellular)
   Genes: MYPU_6010

30. ATP:3-phospho-D-glycerate 1-phosphotransferase, EC 2.7.2.3
   3-phosphonato-D-glyceroyl phosphate(4-) + ADP <=> 3-phospho-D-glycerate + ATP  (intracellular)
   Genes: MYPU_2460

Subsystem: Glycolysis / Gluconeogenesis